One subsystem of AAA027J17_SEED_model (joshamilton/Hamilton_acI_2017), a genome-scale metabolic model of an organism or community that the file does not name: 6 reactions and 7 genes.
The model file names no subsystems; reactions are grouped by the subsystem or pathway that their identifiers have in BiGG, VMH, KEGG or MetaCyc, so a group may be only a fragment of its pathway.

1. (S)-lactaldehyde:NAD+ oxidoreductase, EC 1.2.1.21
   L-Lactaldehyde + H2O + NAD ⇌ 2 H+ + L-Lactate + NADH  (cytosol_0)
   Genes: AAA027J17_CDS_1184

2. (S)-Lactate:ferricytochrome-c 2-oxidoreductase, EC 1.1.2.3
   L-Lactate + 2 Cytochrome c3+ ⇌ 2 H+ + Pyruvate + 2 Cytochrome c2+  (cytosol_0)
   Genes: AAA027J17_CDS_1728 or AAA027J17_CDS_1711

3. ATP:pyruvate,orthophosphate phosphotransferase, EC 2.7.9.1
   H+ + ATP + Pyruvate + Phosphate ⇌ AMP + PPi + Phosphoenolpyruvate  (cytosol_0)
   Genes: AAA027J17_CDS_1424

4. Orthophosphate:oxaloacetate carboxyl-lyase (phosphorylating), EC 4.1.1.31
   2 H+ + Oxaloacetate + Phosphate ⇌ H2O + CO2 + Phosphoenolpyruvate  (cytosol_0)
   Genes: AAA027J17_CDS_1425

5. S-(2-Hydroxyacyl)glutathione hydrolase, EC 3.1.2.6
   H2O + (R)-S-Lactoylglutathione → H+ + GSH + D-Lactate  (cytosol_0)
   Genes: AAA027J17_CDS_1149

6. (S)-Malate:NADP+ oxidoreductase(oxaloacetate-decarboxylating), EC 4.1.1.3
   L-Malate + NADP → Pyruvate + CO2 + NADPH  (cytosol_0)
   Genes: AAA027J17_CDS_1484

Genes: AAA027J17_CDS_1184, AAA027J17_CDS_1149, AAA027J17_CDS_1484, AAA027J17_CDS_1425, AAA027J17_CDS_1728, AAA027J17_CDS_1711, AAA027J17_CDS_1424

Subsystem: Pyruvate metabolism